A KEGG organism pathway
Organism: Chromobacterium haemolyticum (Prokaryotes > Bacteria > Betaproteobacteria > Chromobacterium) (part 1 of 3)
The steps and any description are KEGG's general ones. This genome's genes are matched to them by orthology.

Reaction sequence 1:
(1) L-Glutamate <=> L-Glutamyl-tRNA(Glu). tRNA(Glu) + L-Glutamate + ATP <=> L-Glutamyl-tRNA(Glu) + Diphosphate + AMP (R05578, EC 6.1.1.17). Catalysed by glutamyl-tRNA synthetase: gltX (CH06BL_27600).
(2) L-Glutamyl-tRNA(Glu) <=> (S)-4-Amino-5-oxopentanoate. L-Glutamyl-tRNA(Glu) + NADPH + H+ <=> (S)-4-Amino-5-oxopentanoate + tRNA(Glu) + NADP+ (R04109, EC 1.2.1.70). Catalysed by glutamyl-tRNA reductase: hemA (CH06BL_47270).
(3) (S)-4-Amino-5-oxopentanoate <=> 5-Aminolevulinate. 5-Aminolevulinate <=> (S)-4-Amino-5-oxopentanoate (R02272, EC 5.4.3.8). Catalysed by glutamate-1-semialdehyde 2,1-aminomutase: CH06BL_24520, hemL (CH06BL_45080).
(4) 5-Aminolevulinate <=> Porphobilinogen. 2 5-Aminolevulinate <=> Porphobilinogen + 2 H2O (R00036, EC 4.2.1.24). Catalysed by porphobilinogen synthase: hemB (CH06BL_09190).
(5) Porphobilinogen <=> Hydroxymethylbilane. 4 Porphobilinogen + H2O <=> Hydroxymethylbilane + 4 Ammonia (R00084, EC 2.5.1.61). Catalysed by hydroxymethylbilane synthase: hemC (CH06BL_45150).
(6) Hydroxymethylbilane <=> Uroporphyrinogen III. Hydroxymethylbilane <=> Uroporphyrinogen III + H2O (R03165, EC 4.2.1.75). Catalysed by uroporphyrinogen-III synthase: hemD (CH06BL_45160).
(7) Uroporphyrinogen III <=> Coproporphyrinogen III. Uroporphyrinogen III <=> Coproporphyrinogen III + 4 CO2 (R03197, EC 4.1.1.37). Catalysed by uroporphyrinogen decarboxylase: hemE (CH06BL_35600).
(8) Coproporphyrinogen III <=> Protoporphyrinogen IX. Coproporphyrinogen III + Oxygen <=> Protoporphyrinogen IX + 2 CO2 + 2 H2O (R03220, EC 1.3.3.3). Catalysed by coproporphyrinogen III oxidase: hemF (CH06BL_41680). Alternatively: Coproporphyrinogen III + 2 S-Adenosyl-L-methionine <=> Protoporphyrinogen IX + 2 CO2 + 2 L-Methionine + 2 5'-Deoxyadenosine (R06895, EC 1.3.98.3). Catalysed by oxygen-independent coproporphyrinogen III oxidase: CH06BL_35990.
(9) Protoporphyrinogen IX => Protoporphyrin. Protoporphyrinogen IX + 3 Oxygen <=> Protoporphyrin + 3 Hydrogen peroxide (R03222, EC 1.3.3.4). Catalysed by protoporphyrinogen/coproporphyrinogen III oxidase: CH06BL_09010. Alternatively: Protoporphyrinogen IX + 3 Acceptor <=> Protoporphyrin + 3 Reduced acceptor (R12605, EC 1.3.99.-). Catalysed by protoporphyrinogen IX oxidase: CH06BL_45050.
(10) Protoporphyrin <=> Heme. Protoporphyrin + Fe2+ <=> Heme + 2 H+ (R00310, EC 4.98.1.1). Catalysed by protoporphyrin/coproporphyrin ferrochelatase: hemH (CH06BL_20210).

Reaction sequence 2:
(1) Pyruvate <=> (S)-2-Acetolactate. (S)-2-Acetolactate + CO2 <=> 2 Pyruvate (R00226, EC 2.2.1.6). Catalysed by acetolactate synthase I/II/III large subunit: CH06BL_12500, ilvI (CH06BL_43810); acetolactate synthase I/III small subunit: ilvH (CH06BL_43800).
(2) (S)-2-Acetolactate <=> 3-Hydroxy-3-methyl-2-oxobutanoic acid (R05071, EC 1.1.1.86). Catalysed by ketol-acid reductoisomerase: ilvC (CH06BL_43790).
(3) 3-Hydroxy-3-methyl-2-oxobutanoic acid <=> (R)-2,3-Dihydroxy-3-methylbutanoate. (R)-2,3-Dihydroxy-3-methylbutanoate + NADP+ <=> 3-Hydroxy-3-methyl-2-oxobutanoic acid + NADPH + H+ (R04440, EC 1.1.1.86). Catalysed by ketol-acid reductoisomerase: ilvC.
  Alternative to steps 2-3: (S)-2-Acetolactate => (R)-2,3-Dihydroxy-3-methylbutanoate. (R)-2,3-Dihydroxy-3-methylbutanoate + NADP+ <=> (S)-2-Acetolactate + NADPH + H+ (R04439, EC 1.1.1.86). Catalysed by ketol-acid reductoisomerase: ilvC.
(4) (R)-2,3-Dihydroxy-3-methylbutanoate <=> 3-Methyl-2-oxobutanoic acid. (R)-2,3-Dihydroxy-3-methylbutanoate <=> 3-Methyl-2-oxobutanoic acid + H2O (R04441, EC 4.2.1.9). Catalysed by dihydroxy-acid dehydratase: ilvD (CH06BL_34750).
(5) 3-Methyl-2-oxobutanoic acid <=> L-Valine. L-Valine + 2-Oxoglutarate <=> 3-Methyl-2-oxobutanoic acid + L-Glutamate (R01214, EC 2.6.1.42). Catalysed by branched-chain amino acid aminotransferase: ilvE (CH06BL_17670).
(6) New starting compound: 2-Oxobutanoate <=> (S)-2-Aceto-2-hydroxybutanoate. Pyruvate + 2-Oxobutanoate <=> (S)-2-Aceto-2-hydroxybutanoate + CO2 (R08648, EC 2.2.1.6). Catalysed by acetolactate synthase I/II/III large subunit: CH06BL_12500, ilvI; acetolactate synthase I/III small subunit: ilvH.
(7) (S)-2-Aceto-2-hydroxybutanoate <=> (R)-3-Hydroxy-3-methyl-2-oxopentanoate (R05069, EC 1.1.1.86). Catalysed by ketol-acid reductoisomerase: ilvC.
(8) (R)-3-Hydroxy-3-methyl-2-oxopentanoate <=> (R)-2,3-Dihydroxy-3-methylpentanoate. (R)-2,3-Dihydroxy-3-methylpentanoate + NADP+ <=> (R)-3-Hydroxy-3-methyl-2-oxopentanoate + NADPH + H+ (R05068, EC 1.1.1.86). Catalysed by ketol-acid reductoisomerase: ilvC.
(9) (R)-2,3-Dihydroxy-3-methylpentanoate <=> (S)-3-Methyl-2-oxopentanoic acid. (R)-2,3-Dihydroxy-3-methylpentanoate <=> (S)-3-Methyl-2-oxopentanoic acid + H2O (R05070, EC 4.2.1.9). Catalysed by dihydroxy-acid dehydratase: ilvD.
(10) (S)-3-Methyl-2-oxopentanoic acid <=> L-Isoleucine. L-Isoleucine + 2-Oxoglutarate <=> (S)-3-Methyl-2-oxopentanoic acid + L-Glutamate (R02199, EC 2.6.1.42). Catalysed by branched-chain amino acid aminotransferase: ilvE.

Reaction sequence 3 (genes listed for only part of it):
(1) 5-Phospho-alpha-D-ribose 1-diphosphate <=> 1-(5-Phospho-D-ribosyl)-ATP. 1-(5-Phospho-D-ribosyl)-ATP + Diphosphate <=> ATP + 5-Phospho-alpha-D-ribose 1-diphosphate (R01071, EC 2.4.2.17). Catalysed by ATP phosphoribosyltransferase: hisG (CH06BL_43620); ATP phosphoribosyltransferase regulatory subunit: hisZ (CH06BL_33270).
(2) 1-(5-Phospho-D-ribosyl)-ATP <=> Phosphoribosyl-AMP. 1-(5-Phospho-D-ribosyl)-ATP + H2O <=> Phosphoribosyl-AMP + Diphosphate (R04035, EC 3.6.1.31). Catalysed by phosphoribosyl-ATP pyrophosphohydrolase: hisE (CH06BL_43530).
(3) Phosphoribosyl-AMP <=> 5-(5-Phospho-D-ribosylaminoformimino)-1-(5-phosphoribosyl)-imidazole-4-carboxamide. Phosphoribosyl-AMP + H2O <=> 5-(5-Phospho-D-ribosylaminoformimino)-1-(5-phosphoribosyl)-imidazole-4-carboxamide (R04037, EC 3.5.4.19). Catalysed by phosphoribosyl-AMP cyclohydrolase: hisI (CH06BL_43540).
(4) 5-(5-Phospho-D-ribosylaminoformimino)-1-(5-phosphoribosyl)-imidazole-4-carboxamide <=> N-(5'-Phospho-D-1'-ribulosylformimino)-5-amino-1-(5''-phospho-D-ribosyl)-4-imidazolecarboxamide (R04640, EC 5.3.1.16). Catalysed by phosphoribosylformimino-5-aminoimidazole carboxamide ribotide isomerase: hisA (CH06BL_43560).
(5) N-(5'-Phospho-D-1'-ribulosylformimino)-5-amino-1-(5''-phospho-D-ribosyl)-4-imidazolecarboxamide <=> D-erythro-1-(Imidazol-4-yl)glycerol 3-phosphate. N-(5'-Phospho-D-1'-ribulosylformimino)-5-amino-1-(5''-phospho-D-ribosyl)-4-imidazolecarboxamide + L-Glutamine <=> D-erythro-1-(Imidazol-4-yl)glycerol 3-phosphate + 1-(5'-Phosphoribosyl)-5-amino-4-imidazolecarboxamide + L-Glutamate (R04558, EC 4.3.2.10). Catalysed by imidazole glycerol-phosphate synthase subunit HisF: hisF (CH06BL_43550); imidazole glycerol-phosphate synthase subunit HisH: hisH (CH06BL_43570).
(6) D-erythro-1-(Imidazol-4-yl)glycerol 3-phosphate <=> 3-(Imidazol-4-yl)-2-oxopropyl phosphate. D-erythro-1-(Imidazol-4-yl)glycerol 3-phosphate <=> 3-(Imidazol-4-yl)-2-oxopropyl phosphate + H2O (R03457, EC 4.2.1.19). Catalysed by imidazoleglycerol-phosphate dehydratase: CH06BL_43580.
(7) 3-(Imidazol-4-yl)-2-oxopropyl phosphate <=> L-Histidinol phosphate. L-Histidinol phosphate + 2-Oxoglutarate <=> 3-(Imidazol-4-yl)-2-oxopropyl phosphate + L-Glutamate (R03243, EC 2.6.1.9). Catalysed by histidinol-phosphate aminotransferase: hisC (CH06BL_43590), CH06BL_45220.
(8) L-Histidinol phosphate <=> L-Histidinol. Reaction R03013. No gene is listed for this step.
(9) L-Histidinol <=> L-Histidinal. L-Histidinol + NAD+ <=> L-Histidinal + NADH + H+ (R03012, EC 1.1.1.23). Catalysed by histidinol dehydrogenase: hisD (CH06BL_43610).
(10) L-Histidinal <=> L-Histidine. L-Histidinal + H2O + NAD+ <=> L-Histidine + NADH + H+ (R01163, EC 1.1.1.23). Catalysed by histidinol dehydrogenase: hisD.

Reaction sequence 4:
(1) Chorismate <=> 4-Hydroxybenzoate. 4-Hydroxybenzoate + Pyruvate <=> Chorismate (R01302, EC 4.1.3.40). Catalysed by chorismate lyase: CH06BL_34230.
(2) 4-Hydroxybenzoate + all-trans-Polyprenyl diphosphate <=> 4-Hydroxy-3-polyprenylbenzoate. all-trans-Polyprenyl diphosphate + 4-Hydroxybenzoate <=> 4-Hydroxy-3-polyprenylbenzoate + Diphosphate (R05000, EC 2.5.1.39). Catalysed by 4-hydroxybenzoate polyprenyltransferase: ubiA (CH06BL_34240).
(3) 4-Hydroxy-3-polyprenylbenzoate <=> 2-Polyprenylphenol. 2-Polyprenylphenol + CO2 <=> 4-Hydroxy-3-polyprenylbenzoate (R04985, EC 4.1.1.98). Catalysed by 4-hydroxy-3-polyprenylbenzoate decarboxylase: ubiD (CH06BL_04970); flavin prenyltransferase: ubiX (CH06BL_08330).
(4) 2-Polyprenylphenol <=> 2-Polyprenyl-6-hydroxyphenol. 2-Polyprenylphenol + NADPH + H+ + Oxygen <=> 2-Polyprenyl-6-hydroxyphenol + NADP+ + H2O (R08768, EC 1.14.13.240). Catalysed by 2-polyprenylphenol 6-hydroxylase: CH06BL_32080.
(5) 2-Polyprenyl-6-hydroxyphenol <=> 2-Polyprenyl-6-methoxyphenol. 2-Polyprenyl-6-hydroxyphenol + S-Adenosyl-L-methionine <=> 2-Polyprenyl-6-methoxyphenol + S-Adenosyl-L-homocysteine (R08769, EC 2.1.1.222). Catalysed by 2-polyprenyl-6-hydroxyphenyl methylase / 3-demethylubiquinone-9 3-methyltransferase: ubiG (CH06BL_07170).
(6) 2-Polyprenyl-6-methoxyphenol <=> 2-Methoxy-6-all-trans-polyprenyl-1,4-benzoquinol. 2-Polyprenyl-6-methoxyphenol + Oxygen <=> 2-Methoxy-6-all-trans-polyprenyl-1,4-benzoquinol + H2O (R12658, EC 1.14.13.-). Catalysed by 2-octaprenyl-6-methoxyphenol hydroxylase: CH06BL_32090.
(7) 2-Methoxy-6-all-trans-polyprenyl-1,4-benzoquinol <=> 5-Methoxy-2-methyl-3-(all-trans-polyprenyl)benzene-1,4-diol. S-Adenosyl-L-methionine + 2-Methoxy-6-all-trans-polyprenyl-1,4-benzoquinol <=> S-Adenosyl-L-homocysteine + 5-Methoxy-2-methyl-3-(all-trans-polyprenyl)benzene-1,4-diol (R09737, EC 2.1.1.201). Catalysed by demethylmenaquinone methyltransferase / 2-methoxy-6-polyprenyl-1,4-benzoquinol methylase: ubiE (CH06BL_06140).
(8) 5-Methoxy-2-methyl-3-(all-trans-polyprenyl)benzene-1,4-diol <=> 3-Demethylubiquinol. 5-Methoxy-2-methyl-3-(all-trans-polyprenyl)benzene-1,4-diol + Reduced acceptor + Oxygen <=> 3-Demethylubiquinol + Acceptor + H2O (R12067, EC 1.14.99.60). Catalysed by 3-demethoxyubiquinol 3-hydroxylase: CH06BL_07760; 3-demethoxyubiquinol 3-hydroxylase: coq7 (CH06BL_33500).
(9) 3-Demethylubiquinol <=> Ubiquinol. S-Adenosyl-L-methionine + 3-Demethylubiquinol <=> S-Adenosyl-L-homocysteine + Ubiquinol (R12657, EC 2.1.1.64). Catalysed by 2-polyprenyl-6-hydroxyphenyl methylase / 3-demethylubiquinone-9 3-methyltransferase: ubiG.

Reaction sequence 5:
(1) L-Glutamyl-tRNA(Glu) <=> (S)-4-Amino-5-oxopentanoate. Reaction R04109 (hemA), as in step 2 of reaction sequence 1.
(2) (S)-4-Amino-5-oxopentanoate <=> 5-Aminolevulinate. Reaction R02272 (CH06BL_24520, hemL), as in step 3 of reaction sequence 1.
(3) 5-Aminolevulinate <=> Porphobilinogen. Reaction R00036 (hemB), as in step 4 of reaction sequence 1.
(4) Porphobilinogen <=> Hydroxymethylbilane. Reaction R00084 (hemC), as in step 5 of reaction sequence 1.
(5) Hydroxymethylbilane <=> Uroporphyrinogen III. Reaction R03165 (hemD), as in step 6 of reaction sequence 1.
(6) Uroporphyrinogen III <=> Precorrin 2. 2 S-Adenosyl-L-methionine + Uroporphyrinogen III <=> 2 S-Adenosyl-L-homocysteine + Precorrin 2 (R03194, EC 2.1.1.107). Catalysed by uroporphyrin-III C-methyltransferase / precorrin-2 dehydrogenase / sirohydrochlorin ferrochelatase: cysG (CH06BL_41010); uroporphyrin-III C-methyltransferase: CH06BL_22350; uroporphyrin-III C-methyltransferase: CH06BL_45170.
(7) Precorrin 2 <=> Sirohydrochlorin. Precorrin 2 + NAD+ <=> Sirohydrochlorin + NADH + H+ (R03947, EC 1.3.1.76). Catalysed by uroporphyrin-III C-methyltransferase / precorrin-2 dehydrogenase / sirohydrochlorin ferrochelatase: cysG.
(8) Sirohydrochlorin <=> Siroheme. Siroheme + 2 H+ <=> Fe2+ + Sirohydrochlorin (R02864, EC 4.99.1.4). Catalysed by uroporphyrin-III C-methyltransferase / precorrin-2 dehydrogenase / sirohydrochlorin ferrochelatase: cysG.

Reaction sequence 6:
(1) Chorismate <=> 4-Hydroxybenzoate. Reaction R01302 (CH06BL_34230), as in step 1 of reaction sequence 4.
(2) 4-Hydroxybenzoate + all-trans-Polyprenyl diphosphate <=> 4-Hydroxy-3-polyprenylbenzoate. Reaction R05000 (ubiA), as in step 2 of reaction sequence 4.
(3) 4-Hydroxy-3-polyprenylbenzoate <=> 2-Polyprenylphenol. Reaction R04985 (ubiD, ubiX), as in step 3 of reaction sequence 4.
(4) 2-Polyprenylphenol <=> 2-Polyprenyl-6-hydroxyphenol. 2-Polyprenylphenol + Prephenate + Acceptor <=> 2-Polyprenyl-6-hydroxyphenol + Phenylpyruvate + CO2 + Reduced acceptor (R13439, EC 1.97.1.15). Catalysed by 2-(all-trans-polyprenyl)phenol 6-hydroxylase (prephenate) UbiU: CH06BL_04580; 2-(all-trans-polyprenyl)phenol 6-hydroxylase (prephenate) UbiV: CH06BL_04570.
(5) 2-Polyprenyl-6-hydroxyphenol <=> 2-Polyprenyl-6-methoxyphenol. Reaction R08769 (ubiG), as in step 5 of reaction sequence 4.
(6) 2-Polyprenyl-6-methoxyphenol <=> 2-Methoxy-6-all-trans-polyprenyl-1,4-benzoquinol. 2-Polyprenyl-6-methoxyphenol + Prephenate + Acceptor <=> 2-Methoxy-6-all-trans-polyprenyl-1,4-benzoquinol + Phenylpyruvate + CO2 + Reduced acceptor (R13440, EC 1.97.1.15). Catalysed by 2-(all-trans-polyprenyl)phenol 6-hydroxylase (prephenate) UbiU: CH06BL_04580; 2-(all-trans-polyprenyl)phenol 6-hydroxylase (prephenate) UbiV: CH06BL_04570.
(7) 2-Methoxy-6-all-trans-polyprenyl-1,4-benzoquinol <=> 5-Methoxy-2-methyl-3-(all-trans-polyprenyl)benzene-1,4-diol. Reaction R09737 (ubiE), as in step 7 of reaction sequence 4.
(8) 5-Methoxy-2-methyl-3-(all-trans-polyprenyl)benzene-1,4-diol <=> 3-Demethylubiquinol. 5-Methoxy-2-methyl-3-(all-trans-polyprenyl)benzene-1,4-diol + Prephenate + Acceptor <=> 3-Demethylubiquinol + Phenylpyruvate + CO2 + Reduced acceptor (R13441, EC 1.97.1.15). Catalysed by 2-(all-trans-polyprenyl)phenol 6-hydroxylase (prephenate) UbiU: CH06BL_04580; 2-(all-trans-polyprenyl)phenol 6-hydroxylase (prephenate) UbiV: CH06BL_04570.
(9) 3-Demethylubiquinol <=> Ubiquinol. Reaction R12657 (ubiG), as in step 9 of reaction sequence 4.

Reaction sequence 7:
(1) Phosphoenolpyruvate + D-Erythrose 4-phosphate <=> 2-Dehydro-3-deoxy-D-arabino-heptonate 7-phosphate. Phosphoenolpyruvate + D-Erythrose 4-phosphate + H2O <=> 2-Dehydro-3-deoxy-D-arabino-heptonate 7-phosphate + Orthophosphate (R01826, EC 2.5.1.54). Catalysed by 3-deoxy-7-phosphoheptulonate synthase: CH06BL_00460, CH06BL_24430, aroG (CH06BL_45550); 3-deoxy-7-phosphoheptulonate synthase: CH06BL_24070.
(2) 2-Dehydro-3-deoxy-D-arabino-heptonate 7-phosphate <=> 3-Dehydroquinate. 2-Dehydro-3-deoxy-D-arabino-heptonate 7-phosphate <=> 3-Dehydroquinate + Orthophosphate (R03083, EC 4.2.3.4). Catalysed by 3-dehydroquinate synthase: aroB (CH06BL_40900), aroB (CH06BL_48050).
(3) 3-Dehydroquinate <=> 3-Dehydroshikimate. 3-Dehydroquinate <=> 3-Dehydroshikimate + H2O (R03084, EC 4.2.1.10). Catalysed by 3-dehydroquinate dehydratase II: aroQ (CH06BL_06170).
(4) 3-Dehydroshikimate <=> Shikimate. Shikimate + NADP+ <=> 3-Dehydroshikimate + NADPH + H+ (R02413, EC 1.1.1.25). Catalysed by shikimate dehydrogenase: aroE (CH06BL_33980).
(5) Shikimate <=> Shikimate 3-phosphate. ATP + Shikimate <=> ADP + Shikimate 3-phosphate (R02412, EC 2.7.1.71). Catalysed by shikimate kinase: aroK (CH06BL_40890).
(6) Shikimate 3-phosphate <=> 5-O-(1-Carboxyvinyl)-3-phosphoshikimate. Phosphoenolpyruvate + Shikimate 3-phosphate <=> Orthophosphate + 5-O-(1-Carboxyvinyl)-3-phosphoshikimate (R03460, EC 2.5.1.19). Catalysed by 3-phosphoshikimate 1-carboxyvinyltransferase: CH06BL_29940.
(7) 5-O-(1-Carboxyvinyl)-3-phosphoshikimate <=> Chorismate. 5-O-(1-Carboxyvinyl)-3-phosphoshikimate <=> Chorismate + Orthophosphate (R01714, EC 4.2.3.5). Catalysed by chorismate synthase: aroC (CH06BL_07730).

Reaction sequence 8:
(1) Chorismate <=> Anthranilate. Chorismate + Ammonia <=> Anthranilate + Pyruvate + H2O (R00985, EC 4.1.3.27). Catalysed by anthranilate synthase component I: trpE (CH06BL_00470), trpE (CH06BL_19840); anthranilate synthase component II: trpG (CH06BL_00480), pabA (CH06BL_23750). Alternatively: Chorismate + L-Glutamine <=> Anthranilate + Pyruvate + L-Glutamate (R00986, EC 4.1.3.27). Catalysed by anthranilate synthase component I: trpE; anthranilate synthase component II: trpG, pabA.
(2) Anthranilate <=> N-(5-Phospho-D-ribosyl)anthranilate. N-(5-Phospho-D-ribosyl)anthranilate + Diphosphate <=> Anthranilate + 5-Phospho-alpha-D-ribose 1-diphosphate (R01073, EC 2.4.2.18). Catalysed by anthranilate phosphoribosyltransferase: trpD (CH06BL_23770).
(3) N-(5-Phospho-D-ribosyl)anthranilate <=> 1-(2-Carboxyphenylamino)-1-deoxy-D-ribulose 5-phosphate (R03509, EC 5.3.1.24). Catalysed by phosphoribosylanthranilate isomerase: trpF (CH06BL_17390).
(4) 1-(2-Carboxyphenylamino)-1-deoxy-D-ribulose 5-phosphate <=> Indoleglycerol phosphate. 1-(2-Carboxyphenylamino)-1-deoxy-D-ribulose 5-phosphate <=> Indoleglycerol phosphate + CO2 + H2O (R03508, EC 4.1.1.48). Catalysed by indole-3-glycerol phosphate synthase: trpC (CH06BL_24190).
(5) Indoleglycerol phosphate <=> L-Tryptophan. L-Serine + Indoleglycerol phosphate <=> L-Tryptophan + D-Glyceraldehyde 3-phosphate + H2O (R02722, EC 4.2.1.20). Catalysed by tryptophan synthase alpha chain: trpA (CH06BL_17410); tryptophan synthase beta chain: trpB (CH06BL_17400).

Reaction sequence 9:
(1) Acetyl-CoA + Oxaloacetate <=> Citrate. Citrate + CoA <=> Acetyl-CoA + H2O + Oxaloacetate (R00351, EC 2.3.3.1, 2.3.3.5). Catalysed by citrate synthase: gltA (CH06BL_07340); 2-methylcitrate synthase: prpC (CH06BL_18860).
(2) Citrate <=> cis-Aconitate. Citrate <=> cis-Aconitate + H2O (R01325, EC 4.2.1.3). Catalysed by aconitate hydratase 2 / 2-methylisocitrate dehydratase: acnB (CH06BL_23260); aconitate hydratase A / 2-methylisocitrate dehydratase: citB (CH06BL_19280).
(3) cis-Aconitate <=> Isocitrate. Isocitrate <=> cis-Aconitate + H2O (R01900, EC 4.2.1.3). Catalysed by aconitate hydratase 2 / 2-methylisocitrate dehydratase: acnB; aconitate hydratase A / 2-methylisocitrate dehydratase: citB.
(4) Isocitrate <=> Glyoxylate. Isocitrate <=> Succinate + Glyoxylate (R00479, EC 4.1.3.1). Catalysed by isocitrate/methylisocitrate lyase: aceA (CH06BL_09140).
(5) Acetyl-CoA + Glyoxylate <=> (S)-Malate. (S)-Malate + CoA <=> Acetyl-CoA + H2O + Glyoxylate (R00472, EC 2.3.3.9). Catalysed by malate synthase: aceB (CH06BL_08610).
(6) (S)-Malate <=> Oxaloacetate. (S)-Malate + NAD+ <=> Oxaloacetate + NADH + H+ (R00342, EC 1.1.1.37). Catalysed by malate dehydrogenase: mdh (CH06BL_07270).

Reaction sequence 10:
(1) L-Aspartate <=> 4-Phospho-L-aspartate. ATP + L-Aspartate <=> ADP + 4-Phospho-L-aspartate (R00480, EC 2.7.2.4). Catalysed by aspartate kinase: lysC (CH06BL_37440).
(2) 4-Phospho-L-aspartate <=> L-Aspartate 4-semialdehyde. L-Aspartate 4-semialdehyde + Orthophosphate + NADP+ <=> 4-Phospho-L-aspartate + NADPH + H+ (R02291, EC 1.2.1.11). Catalysed by aspartate-semialdehyde dehydrogenase: asd (CH06BL_17340), asd (CH06BL_17350).
(3) L-Aspartate 4-semialdehyde <=> L-Homoserine. L-Homoserine + NAD+ <=> L-Aspartate 4-semialdehyde + NADH + H+ (R01773, EC 1.1.1.3). Catalysed by homoserine dehydrogenase: hom (CH06BL_38320). Alternatively: L-Homoserine + NADP+ <=> L-Aspartate 4-semialdehyde + NADPH + H+ (R01775, EC 1.1.1.3). Catalysed by homoserine dehydrogenase: hom.
(4) L-Homoserine <=> O-Phospho-L-homoserine. ATP + L-Homoserine <=> ADP + O-Phospho-L-homoserine (R01771, EC 2.7.1.39). Catalysed by homoserine kinase type II: thrB (CH06BL_41310).
(5) O-Phospho-L-homoserine <=> L-Threonine. O-Phospho-L-homoserine + H2O <=> L-Threonine + Orthophosphate (R01466, EC 4.2.3.1). Catalysed by threonine synthase: thrC (CH06BL_38300).

Reaction sequence 11:
(1) 3-Methyl-2-oxobutanoic acid + Acetyl-CoA <=> alpha-Isopropylmalate. alpha-Isopropylmalate + CoA <=> Acetyl-CoA + 3-Methyl-2-oxobutanoic acid + H2O (R01213, EC 2.3.3.13). Catalysed by 2-isopropylmalate synthase: leuA (CH06BL_43760).
(2) alpha-Isopropylmalate <=> (2R,3S)-3-Isopropylmalate. alpha-Isopropylmalate <=> 2-Isopropylmaleate + H2O (R03968, EC 4.2.1.33). Catalysed by 3-isopropylmalate/(R)-2-methylmalate dehydratase large subunit: leuC (CH06BL_17280); 3-isopropylmalate/(R)-2-methylmalate dehydratase small subunit: leuD (CH06BL_17300). Then: (2R,3S)-3-Isopropylmalate <=> 2-Isopropylmaleate + H2O (R04001, EC 4.2.1.33). Catalysed by 3-isopropylmalate/(R)-2-methylmalate dehydratase large subunit: leuC; 3-isopropylmalate/(R)-2-methylmalate dehydratase small subunit: leuD.
(3) (2R,3S)-3-Isopropylmalate => 4-Methyl-2-oxopentanoate. (2R,3S)-3-Isopropylmalate + NAD+ <=> (2S)-2-Isopropyl-3-oxosuccinate + NADH + H+ (R04426, EC 1.1.1.85). Catalysed by 3-isopropylmalate dehydrogenase: leuB (CH06BL_17330). Then: 4-Methyl-2-oxopentanoate + CO2 <=> (2S)-2-Isopropyl-3-oxosuccinate (R01652). Non-enzymatic.

Reaction sequence 12:
(1) D-Glucose 1-phosphate <=> dTDP-glucose. dTTP + D-Glucose 1-phosphate <=> Diphosphate + dTDP-glucose (R02328, EC 2.7.7.24). Catalysed by glucose-1-phosphate thymidylyltransferase: rmlA (CH06BL_44230).
(2) dTDP-glucose <=> dTDP-4-oxo-6-deoxy-D-glucose. dTDP-glucose <=> dTDP-4-oxo-6-deoxy-D-glucose + H2O (R06513, EC 4.2.1.46). Catalysed by dTDP-glucose 4,6-dehydratase: rmlB (CH06BL_44210).
(3) dTDP-4-oxo-6-deoxy-D-glucose <=> dTDP-4-dehydro-beta-L-rhamnose (R06514, EC 5.1.3.13). Catalysed by dTDP-4-dehydrorhamnose 3,5-epimerase: rfbC (CH06BL_44240).
(4) dTDP-4-dehydro-beta-L-rhamnose <=> dTDP-L-rhamnose. dTDP-L-rhamnose + NADP+ <=> dTDP-4-dehydro-beta-L-rhamnose + NADPH + H+ (R02777, EC 1.1.1.133). Catalysed by dTDP-4-dehydrorhamnose reductase: rmlD (CH06BL_44220).

Reaction sequence 13:
(1) Chorismate <=> Prephenate (R01715, EC 5.4.99.5). Catalysed by chorismate mutase / prephenate dehydratase: pheA (CH06BL_24100).
(2) Prephenate <=> Phenylpyruvate. Prephenate <=> Phenylpyruvate + H2O + CO2 (R01373, EC 4.2.1.51, 4.2.1.91). Catalysed by cyclohexadienyl dehydratase: pheC (CH06BL_19500); chorismate mutase / prephenate dehydratase: pheA.
(3) Phenylpyruvate <=> L-Phenylalanine. L-Phenylalanine + 2-Oxoglutarate <=> Phenylpyruvate + L-Glutamate (R00694, EC 2.6.1.57, 2.6.1.9). Catalysed by histidinol-phosphate aminotransferase: hisC, CH06BL_45220; aromatic-amino-acid transaminase: tyrB-2 (CH06BL_24750), tyrB (CH06BL_45630).

Reaction sequence 14:
(1) L-Serine <=> O-Acetyl-L-serine. L-Serine + Acetyl-CoA <=> O-Acetyl-L-serine + CoA (R00586, EC 2.3.1.30). Catalysed by serine O-acetyltransferase: CH06BL_01860.
(2) O-Acetyl-L-serine + Hydrogen sulfide <=> L-Cysteine. O-Acetyl-L-serine + Hydrogen sulfide <=> L-Cysteine + Acetate (R00897, EC 2.5.1.47). Catalysed by cysteine synthase: CH06BL_04990, cysK (CH06BL_08670).

Reaction sequence 15 (genes listed for only part of it):
(1) GTP <=> 2,5-Diamino-6-(5-phospho-D-ribosylamino)pyrimidin-4(3H)-one. GTP + 4 H2O <=> Formate + 2,5-Diamino-6-(5-phospho-D-ribosylamino)pyrimidin-4(3H)-one + 2 Orthophosphate (R00425, EC 3.5.4.25). Catalysed by GTP cyclohydrolase II: ribA (CH06BL_17530); 3,4-dihydroxy 2-butanone 4-phosphate synthase / GTP cyclohydrolase II: ribB (CH06BL_24000).
(2) 2,5-Diamino-6-(5-phospho-D-ribosylamino)pyrimidin-4(3H)-one <=> 5-Amino-6-(5'-phosphoribosylamino)uracil. 2,5-Diamino-6-(5-phospho-D-ribosylamino)pyrimidin-4(3H)-one + H2O <=> 5-Amino-6-(5'-phosphoribosylamino)uracil + Ammonia (R03459, EC 3.5.4.26). Catalysed by diaminohydroxyphosphoribosylaminopyrimidine deaminase / 5-amino-6-(5-phosphoribosylamino)uracil reductase: ribD (CH06BL_34620).
(3) 5-Amino-6-(5'-phosphoribosylamino)uracil <=> 5-Amino-6-(5'-phospho-D-ribitylamino)uracil. 5-Amino-6-(5'-phospho-D-ribitylamino)uracil + NADP+ <=> 5-Amino-6-(5'-phosphoribosylamino)uracil + NADPH + H+ (R03458, EC 1.1.1.193). Catalysed by diaminohydroxyphosphoribosylaminopyrimidine deaminase / 5-amino-6-(5-phosphoribosylamino)uracil reductase: ribD.
(4) 5-Amino-6-(5'-phospho-D-ribitylamino)uracil <=> 5-Amino-6-(1-D-ribitylamino)uracil. Reaction R07280. No gene is listed for this step.
(5) New starting compound: D-Ribulose 5-phosphate <=> L-3,4-Dihydroxybutan-2-one 4-phosphate. D-Ribulose 5-phosphate <=> L-3,4-Dihydroxybutan-2-one 4-phosphate + Formate (R07281, EC 4.1.99.12). Catalysed by 3,4-dihydroxy 2-butanone 4-phosphate synthase: ribB (CH06BL_03470); 3,4-dihydroxy 2-butanone 4-phosphate synthase / GTP cyclohydrolase II: ribB.
(6) 5-Amino-6-(1-D-ribitylamino)uracil + L-3,4-Dihydroxybutan-2-one 4-phosphate <=> 6,7-Dimethyl-8-(D-ribityl)lumazine. 5-Amino-6-(1-D-ribitylamino)uracil + L-3,4-Dihydroxybutan-2-one 4-phosphate <=> 6,7-Dimethyl-8-(D-ribityl)lumazine + 2 H2O + Orthophosphate (R04457, EC 2.5.1.78). Catalysed by 6,7-dimethyl-8-ribityllumazine synthase: ribH (CH06BL_23990).
(7) 6,7-Dimethyl-8-(D-ribityl)lumazine <=> Riboflavin. 2 6,7-Dimethyl-8-(D-ribityl)lumazine <=> Riboflavin + 5-Amino-6-(1-D-ribitylamino)uracil (R00066, EC 2.5.1.9). Catalysed by riboflavin synthase: CH06BL_24020.
(8) Riboflavin <=> FMN. ATP + Riboflavin <=> ADP + FMN (R00549, EC 2.7.1.26). Catalysed by riboflavin kinase / FMN adenylyltransferase: CH06BL_33820.
(9) FMN <=> FAD. ATP + FMN <=> Diphosphate + FAD (R00161, EC 2.7.7.2). Catalysed by riboflavin kinase / FMN adenylyltransferase: CH06BL_33820.

Reaction sequence 16:
(1) D-Glyceraldehyde 3-phosphate + Pyruvate <=> 1-Deoxy-D-xylulose 5-phosphate. Pyruvate + D-Glyceraldehyde 3-phosphate <=> 1-Deoxy-D-xylulose 5-phosphate + CO2 (R05636, EC 2.2.1.7). Catalysed by 1-deoxy-D-xylulose-5-phosphate synthase: dxs (CH06BL_16210).
(2) 1-Deoxy-D-xylulose 5-phosphate <=> 2-C-Methyl-D-erythritol 4-phosphate. 2-C-Methyl-D-erythritol 4-phosphate + NADP+ <=> 1-Deoxy-D-xylulose 5-phosphate + NADPH + H+ (R05688, EC 1.1.1.267). Catalysed by 1-deoxy-D-xylulose-5-phosphate reductoisomerase: dxr (CH06BL_16040).
(3) 2-C-Methyl-D-erythritol 4-phosphate <=> 4-(Cytidine 5'-diphospho)-2-C-methyl-D-erythritol. 2-C-Methyl-D-erythritol 4-phosphate + CTP <=> 4-(Cytidine 5'-diphospho)-2-C-methyl-D-erythritol + Diphosphate (R05633, EC 2.7.7.60). Catalysed by 2-C-methyl-D-erythritol 4-phosphate cytidylyltransferase: ispD (CH06BL_35100).
(4) 4-(Cytidine 5'-diphospho)-2-C-methyl-D-erythritol <=> 2-Phospho-4-(cytidine 5'-diphospho)-2-C-methyl-D-erythritol. 4-(Cytidine 5'-diphospho)-2-C-methyl-D-erythritol + ATP <=> 2-Phospho-4-(cytidine 5'-diphospho)-2-C-methyl-D-erythritol + ADP (R05634, EC 2.7.1.148). Catalysed by 4-diphosphocytidyl-2-C-methyl-D-erythritol kinase: ispE (CH06BL_39910).
(5) 2-Phospho-4-(cytidine 5'-diphospho)-2-C-methyl-D-erythritol <=> 2-C-Methyl-D-erythritol 2,4-cyclodiphosphate. 2-Phospho-4-(cytidine 5'-diphospho)-2-C-methyl-D-erythritol <=> 2-C-Methyl-D-erythritol 2,4-cyclodiphosphate + CMP (R05637, EC 4.6.1.12). Catalysed by 2-C-methyl-D-erythritol 2,4-cyclodiphosphate synthase: ispF (CH06BL_35090).

Name of this pathway: Biosynthesis of secondary metabolites - Chromobacterium haemolyticum
KEGG pathway chae01110
Class: Pathway map
